One subsystem of ecoli_ed1a (areias03/areias03.github.io), a genome-scale metabolic model of an organism or community that the file does not name: 4 reactions.
The model file names no subsystems; reactions are grouped by the subsystem or pathway that their identifiers have in BiGG, VMH, KEGG or MetaCyc, so a group may be only a fragment of its pathway.

1. 3 Hydroxyacyl ACPCoA Transacylase
   (R)-3-Hydroxyoctanoyl-[acyl-carrier protein] + Coenzyme A <-> Acyl carrier protein + (R)-Hydroxyoctanoyl-CoA  (cytosol)

2. 3R  3 Hydroxyacyl CoANADP oxidoreductase, EC 1.1.1.36
   3-Oxooctanoyl-CoA + H+ + Nicotinamide adenine dinucleotide phosphate - reduced <-> (R)-Hydroxyoctanoyl-CoA + Nicotinamide adenine dinucleotide phosphate  (cytosol)

3. R 3 Hydroxyacid Acyl CoA Synthetase  C101
   3 Hydroxy 4Z decenic acid + ATP + Coenzyme A -> 3 Hydroxy 4Z decenoyl CoA + AMP + Diphosphate  (cytosol)

4. 3 hydroxyacyl Coa dehydratase   R  3 hydroxy  4Z  decenyl CoA
   3 Hydroxy 4Z decenoyl CoA <-> 2 trans 4 cis decadienoyl CoA + H2O  (cytosol)

Subsystem: PHAs Metabolism